AGORA2 Escherichia coli SWW33: Vitamin B12 metabolism
Organism: Escherichia coli SWW33
21 reactions and 13 genes.

- adenosyl-cobyric acid + 1-Aminopropan-2-ol + ATP → Adenosyl cobinamide + ADP + H+ + phosphate in the cytosol. adenosylcobinamide-phosphate synthase (EC 6.3.1.10), encoded by 1235805.3.857.peg. MetaNetX MNXR81553.
- Adenosyl cobinamide + ATP → Adenosyl cobinamide phosphate + ADP + H+ in the cytosol. Adenosyl cobinamide kinase (EC 2.7.1.156), encoded by C827_RS14085. MetaNetX MNXR81559.
- Adenosyl cobinamide phosphate + GTP + H+ → Adenosine-GDP-cobinamide + Diphosphate in the cytosol. Adenosyl cobinamide phosphate guanyltransferase (EC 2.7.1.156), encoded by 1235805.3.1700_35.peg. MetaNetX MNXR356.
- Adenosine-GDP-cobinamide + N1-(alpha-D-ribosyl)-5,6-dimethylbenzimidazole → Adenosylcobalamin + GMP + H+ in the cytosol. Adenosylcobalamin 5-phosphate synthase (EC 3.1.3.73), encoded by 1235805.3.1699_37.peg. MetaNetX MNXR81563.
- ATP + Cob(I)alamin + H+ ⇌ Adenosylcobalamin + triphosphate(5-) in the cytosol. cob(I)alamin adenosyltransferase (EC 2.5.1.17), no gene assigned. MetaNetX MNXR81874.
- ATP + Cobinamide + H+ ⇌ Adenosyl cobinamide + triphosphate(5-) in the cytosol. Cobinamide adenyltransferase (EC 2.5.1.17), encoded by C827_RS17440. MetaNetX MNXR81868.
- Adenosyl cobinamide + GTP → Adenosyl cobinamide phosphate + GDP + H+ in the cytosol. Adenosyl cobinamide kinase (GTP) (EC 2.7.1.156), encoded by C827_RS14085. MetaNetX MNXR85460.
- adenosyl-cobyric acid + D-1-Aminopropan-2-ol O-phosphate + ATP → Adenosyl cobinamide phosphate + ADP + H+ + phosphate in the cytosol. adenosylcobinamide-phosphate synthase (EC 6.3.1.10), encoded by 1235805.3.857.peg. MetaNetX MNXR469.
- 2 Cob(I)alamin + H+ + NAD+ ⇌ 2 Cob(II)alamin + NADH in the cytosol. NADH cobIIalamin oxidoreductase (EC 1.16.1.4), encoded by C827_RS13990. MetaNetX MNXR84736.
- S-Adenosyl-L-methionine + cobalt-precorrin 4 → S-Adenosyl-L-homocysteine + cobalt-precorrin 5 + H+ in the cytosol. precorrin-4 C11-methyltransferase (EC 2.1.1.133), no gene assigned. MetaNetX MNXR68568.
- S-Adenosyl-L-methionine + Precorrin 1 ⇌ S-Adenosyl-L-homocysteine + dihydrosirohydrochlorin in the cytosol. S adenosyl L methionine precorrin 1 C methyltransferase, encoded by C827_RS05365. MetaNetX MNXR6043.
- S-Adenosyl-L-methionine + Uroporphyrinogen III ⇌ S-Adenosyl-L-homocysteine + H+ + Precorrin 1 in the cytosol. S adenosyl L methionine uroporphyrinogen III C methyltransferase, encoded by C827_RS05365. MetaNetX MNXR5475.
- dihydrosirohydrochlorin + NAD+ → H+ + NADH + sirohydrochlorin in the cytosol. sirohydrochlorin dehydrogenase (NAD) (EC 1.3.1.76, 2.1.1.107), encoded by 1235805.3.3539_1_2.peg or 1235805.3.3539_1_2.peg. MetaNetX MNXR69898.
- Fe2+ + sirohydrochlorin → 3 H+ + Siroheme in the cytosol. sirohydrochlorin ferrochelatase (EC 2.1.1.107, 1.3.1.76, 4.99.1.4), encoded by C827_RS05365. MetaNetX MNXR69900.
- S-Adenosyl-L-methionine + cobalt-precorrin 5 + H2O → Acetaldehyde + S-Adenosyl-L-homocysteine + cobalt-precorrin 6 + H+ in the cytosol. precorrin-5 C1-methyltransferase (EC 2.1.1.-), no gene assigned. MetaNetX MNXR68569.
- 2 S-Adenosyl-L-methionine + Coproporphyrinogen III → 2 CO2 + 2 5-Deoxyadenosine + 2 L-methionine + Protoporphyrinogen IX in the cytosol. Oxygen Independent coproporphyrinogen-III oxidase (EC 1.3.99.22), encoded by C827_RS00975. MetaNetX MNXR1273.
- 3 Fumarate + Protoporphyrinogen IX → Protoporphyrin + 3 Succinate in the cytosol. protoporphyrinogen oxidase (anaerobic) (EC 1.3.3.4), encoded by C827_RS00900. MetaNetX MNXR69778.
- 2 Cob(II)yrinate a,c diamide + NADH → 2 Cob(I)yrinate a,c diamide + H+ + NAD+ in the cytosol. cob(II)yrinic acid a,c-diamide reductase (EC 1.16.8.1), no gene assigned. MetaNetX MNXR71302.
- ATP + Cob(I)yrinate a,c diamide + H+ → Adenosyl cobyrinate diamide + triphosphate(5-) in the cytosol. cob(I)yrinic acid a,c-diamide adenosyltransferase (EC 2.5.1.17), encoded by 1235805.3.1002_29.peg or 1235805.3.1717_30.peg. MetaNetX MNXR82082.
- ATP + L-threonine → ADP + H+ + L-Threonine O-3-phosphate in the cytosol. L threonine kinase (EC 2.7.1.177), no gene assigned. MetaNetX MNXR27465.
- N1-(5-Phospho-alpha-D-ribosyl)-5,6-dimethylbenzimidazole + H2O → phosphate + N1-(alpha-D-ribosyl)-5,6-dimethylbenzimidazole in the cytosol. alpha-ribazole 5-phosphate phosphatase (EC 3.1.3.-), encoded by C827_RS20290. MetaNetX MNXR4671.